One subsystem of Staphylococcus_aureus_subsp._aureus_N315_SEED_model (yw595/SEED), a genome-scale metabolic model of Staphylococcus aureus subsp. aureus N315: 27 reactions and 19 genes.

1. ATP:CMP phosphotransferase, EC 2.7.4.14, 2.7.4.25
   ATP + CMP <-> ADP + CDP  (cytosol)
   Genes: peg.1354

2. ATP:nucleoside-diphosphate phosphatransferase, EC 2.7.4.6
   ATP + CDP <-> ADP + CTP  (cytosol)
   Genes: peg.1345

3. UTP:ammonia ligase(ADP-forming), EC 6.3.4.2
   ATP + NH3 + UTP <-> ADP + Phosphate + CTP + 2 H+  (cytosol)
   Genes: peg.1996

4. 2',3'-Cyclic UMP 3'-nucleotidohydrolase, EC 3.1.4.16
   H2O + 2',3'-Cyclic UMP -> 3'-UMP  (cytosol)
   Genes: (peg.143) or (peg.906)

5. ATP:nucleoside-diphosphate phosphatransferase, EC 2.7.4.6
   ATP + IDP <-> ADP + ITP  (cytosol)
   Genes: peg.1345

6. 2'-Deoxycytidine 5'-monophosphate phosphohydrolase, EC 3.1.3.5
   H2O + dCMP -> Phosphate + H+ + Deoxycytidine  (cytosol)
   Genes: (peg.23) or (peg.806)

7. Deoxycytidine aminohydrolase, EC 3.5.4.5
   H2O + H+ + Deoxycytidine -> NH3 + Deoxyuridine  (cytosol)
   Genes: peg.1443

8. ATP:deoxyuridine 5'-phosphotransferase, EC 2.7.1.21
   ATP + Deoxyuridine <-> ADP + dUMP  (cytosol)
   Genes: peg.1988

9. 5,10-Methylenetetrahydrofolate:dUMP C-methyltransferase, EC 2.1.1.45
   5-10-Methylenetetrahydrofolate + dUMP -> dTMP + Dihydrofolate  (cytosol)
   Genes: peg.1303

10. ATP:dTMP phosphotransferase, EC 2.7.4.9
   ATP + dTMP <-> ADP + dTDP  (cytosol)
   Genes: peg.453

11. ATP:nucleoside-diphosphate phosphatransferase, EC 2.7.4.6
   ATP + dTDP <-> ADP + TTP  (cytosol)
   Genes: peg.1345

12. ATP:thymidine 5'-phosphotransferase, EC 2.7.1.21
   ATP + Thymidine <-> ADP + dTMP  (cytosol)
   Genes: peg.1988

13. Thymidylate 5'-phosphohydrolase, EC 3.1.3.5
   H2O + dTMP -> Phosphate + H+ + Thymidine  (cytosol)
   Genes: (peg.23) or (peg.806)

14. deoxyuridine:orthophosphate 2-deoxy-D-ribosyltransferase, EC 2.4.2.1
   Phosphate + H+ + Deoxyuridine <-> Uracil + deoxyribose-1-phosphate  (cytosol)
   Genes: (peg.134) or (peg.2005 and peg.2007)

15. UMP:pyrophosphate phosphoribosyltransferase, EC 2.4.2.9
   Uracil + PRPP -> PPi + UMP  (cytosol)
   Genes: peg.1076

16. Uridine 5'-monophosphate phosphohydrolase, EC 3.1.3.5
   H2O + UMP -> Phosphate + H+ + Uridine  (cytosol)
   Genes: (peg.23) or (peg.806)

17. ATP:nucleoside-diphosphate phosphatransferase, EC 2.7.4.6
   ATP + dUDP <-> ADP + dUTP  (cytosol)
   Genes: peg.1345

18. 2',3'-Cyclic CMP 3'-nucleotidohydrolase, EC 3.1.4.16
   H2O + 2',3'-Cyclic CMP -> 3'-CMP  (cytosol)
   Genes: (peg.143) or (peg.906)

19. ATP:nucleoside-diphosphate phosphatransferase, EC 2.7.4.6
   ATP + UDP <-> ADP + UTP  (cytosol)
   Genes: peg.1345

20. UTP:ammonia ligase(ADP-forming), EC 6.3.4.2
   H2O + ATP + L-Glutamine + UTP -> ADP + Phosphate + L-Glutamate + CTP + 2 H+  (cytosol)
   Genes: peg.1996

21. P1,P4-Bis(5'-nucleosyl)-tetraphosphate nucleotidohydrolase, EC 3.6.1.17
   H2O + UppppU -> UTP + UMP  (cytosol)
   Genes: peg.1707

22. TRDR, EC 1.8.1.9
   NADPH + H+ + trdox <-> NADP + trdrd  (cytosol)
   Genes: (peg.1356) or (peg.2674) or (peg.735)

23. ATP:CMP phosphotransferase, EC 2.7.4.14, 2.7.4.25
   ATP + dCMP <-> ADP + dCDP  (cytosol)
   Genes: peg.1354

24. ATP:nucleoside-diphosphate phosphatransferase, EC 2.7.4.6
   ATP + dCDP <-> ADP + dCTP  (cytosol)
   Genes: peg.1345

25. Cytidine-5'-monophosphate phosphohydrolase, EC 3.1.3.5
   H2O + CMP -> Phosphate + H+ + Cytidine  (cytosol)
   Genes: (peg.23) or (peg.806)

26. Cytidine:orthophosphate alpha-D-ribosyltransferase, EC 2.4.2.2
   Phosphate + H+ + Cytidine <-> Cytosine + Ribose 1-phosphate  (cytosol)
   Genes: peg.2005

27. Cytidine aminohydrolase, EC 3.5.4.5
   H2O + H+ + Cytidine -> NH3 + Uridine  (cytosol)
   Genes: peg.1443

Genes: peg.23, peg.806, peg.453, peg.1354, peg.143, peg.906, peg.1345, peg.1303, peg.1443, peg.1988, peg.2005, peg.1707, peg.1356, peg.2674, peg.735, peg.1996, peg.1076, peg.134, peg.2007

Subsystem: pyrimidine conversions